A KEGG organism pathway
Organism: Enterobacter ludwigii EN-119 (Prokaryotes > Bacteria > Enterobacteria > Enterobacter)
The steps and any description are KEGG's general ones. This genome's genes are matched to them by orthology.

Reactions:
Propenoyl-CoA <=> 3-Hydroxypropionyl-CoA. 3-Hydroxypropionyl-CoA <=> Propenoyl-CoA + H2O (R03045, EC 4.2.1.17). Catalysed by enoyl-CoA hydratase: BH714_06545; 3-hydroxyacyl-CoA dehydrogenase / enoyl-CoA hydratase / 3-hydroxybutyryl-CoA epimerase: BH714_12100; 3-hydroxyacyl-CoA dehydrogenase / enoyl-CoA hydratase / 3-hydroxybutyryl-CoA epimerase / enoyl-CoA isomerase: BH714_23300.
3-Oxopropanoate => Acetyl-CoA. 3-Oxopropanoate + CoA + NAD+ <=> Acetyl-CoA + CO2 + NADH + H+ (R00705, EC 1.2.1.18, 1.2.1.27). Catalysed by malonate-semialdehyde dehydrogenase (acetylating) / methylmalonate-semialdehyde dehydrogenase: BH714_12745.
3-Oxopropanoate => Acetyl-CoA. 3-Oxopropanoate + CoA + NADP+ <=> Acetyl-CoA + CO2 + NADPH + H+ (R00706, EC 1.2.1.18). Catalysed by malonate-semialdehyde dehydrogenase (acetylating) / methylmalonate-semialdehyde dehydrogenase: BH714_12745.
beta-Alanine <=> 3-Oxopropanoate. beta-Alanine + 2-Oxoglutarate <=> 3-Oxopropanoate + L-Glutamate (R00908, EC 2.6.1.19). Catalysed by 4-aminobutyrate aminotransferase: BH714_14005.
beta-Alanine => Pantothenate. ATP + (R)-Pantoate + beta-Alanine <=> AMP + Diphosphate + Pantothenate (R02473, EC 6.3.2.1). Catalysed by pantoate--beta-alanine ligase: BH714_18590.
L-Aspartate => beta-Alanine. L-Aspartate <=> beta-Alanine + CO2 (R00489, EC 4.1.1.11). Catalysed by aspartate 1-decarboxylase: BH714_18585.
3-Aminopropanal => beta-Alanine. 3-Aminopropanal + NAD+ + H2O <=> beta-Alanine + NADH + H+ (R00904, EC 1.2.1.3). Catalysed by aldehyde dehydrogenase (NAD+): BH714_17530.
4-Aminobutyraldehyde => 4-Aminobutanoate. 4-Aminobutyraldehyde + NAD+ + H2O <=> 4-Aminobutanoate + NADH + H+ (R02549, EC 1.2.1.19, 1.2.1.3). Catalysed by aldehyde dehydrogenase (NAD+): BH714_17530; aminobutyraldehyde dehydrogenase: BH714_07955.
1,3-Diaminopropane => 3-Aminopropanal. 1,3-Diaminopropane + Oxygen + H2O <=> 3-Aminopropanal + Ammonia + Hydrogen peroxide (R03139, EC 1.4.3.21). Catalysed by primary-amine oxidase: tynA (BH714_06510).

This pathway is beta-Alanine metabolism - Enterobacter ludwigii EN-119.
KEGG pathway elg00410
Class: Metabolism > Metabolism of other amino acids
